photorespiration III in an organism or community that the file does not name
Subsystem of B_wexlerae (DriesClose/Validation-PaRMMoSaHN), a genome-scale metabolic model of an organism or community that the file does not name. It holds 6 reactions and 4 genes.

1. Glycolate:NAD+ oxidoreductase, EC 1.1.1.29
   NAD + Glycolate → H+ + Glyoxalate + NADH  (cytosol)
   Genes: KMAKEL_00295 or KMAKEL_06915

2. D-Glycerate:NAD+ 2-oxidoreductase, EC 1.1.1.29
   NAD + Glycerate ⇌ H+ + NADH + Hydroxypyruvate  (cytosol)
   Genes: KMAKEL_00295 or KMAKEL_06915

3. ATP:(R)-glycerate 3-phosphotransferase, EC 2.7.1.31
   ATP + Glycerate → H+ + ADP + 3-Phosphoglycerate  (cytosol)
   Genes: KMAKEL_10725

4. ATP:(R)-glycerate 2-phosphotransferase, EC 2.7.1.31
   ATP + Glycerate → H+ + ADP + 2-Phospho-D-glycerate  (cytosol)
   Genes: KMAKEL_10725

5. 5,10-Methylenetetrahydrofolate:glycine hydroxymethyltransferase, EC 2.1.2.1
   H2O + Glycine + 5-10-Methylenetetrahydrofolate ⇌ L-Serine + Tetrahydrofolate  (cytosol)
   Genes: KMAKEL_02910

6. 5,10-methylenetetrahydromethanopterin:glycine hydroxymethyltransferase, EC 2.1.2.1
   L-Serine + H4MPT → H2O + Glycine + 5,10-Methylenetetrahydromethanopterin  (cytosol)
   Genes: KMAKEL_02910 Closed in the default model.